Starch and sucrose metabolism in Lactobacillus crispatus
Subsystem of Lactobacillus crispatus strain VMC1 (Tjmoutinho/Lactobacillus), a genome-scale metabolic model of Lactobacillus crispatus. It holds 8 reactions and 8 genes.
The model file names no subsystems; reactions are grouped by the subsystem or pathway that their identifiers have in BiGG, VMH, KEGG or MetaCyc, so a group may be only a fragment of its pathway.

reaction | equation | compartment | EC | gene rule | PMID
rxn01966_c: alpha,alpha-Trehalose:orthophosphate beta-D-glucosyltransferase | Phosphate + TRHL <-> D-Glucose + beta-D-Glucose 1-phosphate | cytosol | 2.4.1.64 | 47770__SBML_DOTSBML_DOT__peg.139 | -
rxn01132_c: Maltose:phosphate 1-beta-D-glucosyltransferase | Phosphate + Maltose <-> D-Glucose + beta-D-Glucose 1-phosphate | cytosol | 2.4.1.8 | 47770__SBML_DOTSBML_DOT__peg.139 | -
rxn00606_c: alpha,alpha-Trehalose-6-phosphate phosphoglucohydrolase | H2O + Trehalose 6-phosphate <-> D-Glucose + D-glucose-6-phosphate | cytosol | 3.2.1.122, 3.2.1.93 | 47770__SBML_DOTSBML_DOT__peg.1802 | -
rxn05746_c: Maltodextrin glucosidase (maltotriose) | H2O + Amylotriose <-> D-Glucose + Maltose | cytosol | 2.4.1.8, 3.2.1.20 | 47770__SBML_DOTSBML_DOT__peg.137 | -
rxn00022_c: maltose glucohydrolase | H2O + Maltose -> 2 D-Glucose | cytosol | 3.2.1.20 | 47770__SBML_DOTSBML_DOT__peg.137 or 47770__SBML_DOTSBML_DOT__peg.730 or 47770__SBML_DOTSBML_DOT__peg.663 | -
rxn01967_c: beta-D-Glucose 1-phosphate 1,6-phosphomutase | beta-D-Glucose 1-phosphate <-> beta-D-Glucose 6-phosphate | cytosol | 5.4.2.6 | 47770__SBML_DOTSBML_DOT__peg.140 or 47770__SBML_DOTSBML_DOT__peg.140 | -
rxn01215_c: 3-phospho-D-glyceroyl-phosphate:alpha-D-glucose-1-phosphate 6-phosphotransferase | H+ + Glucose-1-phosphate + 1,3-Bisphospho-D-glycerate <-> 3-Phosphoglycerate + alpha-D-glucose-1,6-biphosphate | cytosol | 2.7.1.106 | 47770__SBML_DOTSBML_DOT__peg.234 | -
rxn00607_c: Maltose-6'-phosphate 6-phosphoglucohydrolase | H2O + maltose-6-phosphate -> D-Glucose + D-glucose-6-phosphate | cytosol | 3.2.1.122 | 47770__SBML_DOTSBML_DOT__peg.2132 | -